One subsystem of SR_RA (itsamit/BovineGut), a genome-scale metabolic model of an organism or community that the file does not name: 22 reactions and 16 genes.
The model file names no subsystems; reactions are grouped by the subsystem or pathway that their identifiers have in BiGG, VMH, KEGG or MetaCyc, so a group may be only a fragment of its pathway.

1. 2,3-Dihydroxy-3-methylbutanoate hydro-lyase, EC 4.2.1.9
   2,3-Dihydroxy-isovalerate -> 3-Methyl-2-oxobutanoate + H2O  (c0sr)
   Genes: fig|6666666.1104745.peg.2449

2. 5 10 Methylenetetrahydrofolate 3 methyl 2 oxobutanoate hydroxymethyltransferase, EC 2.1.2.11
   H2O + 3-Methyl-2-oxobutanoate + 5-10-Methylenetetrahydrofolate <-> Tetrahydrofolate + 2-Dehydropantoate  (c0sr)
   Genes: fig|6666666.1104745.peg.1618 or fig|6666666.1104745.peg.1963

3. Pantoate NADP plus 2 oxidoreductase, EC 1.1.1.169
   Pantoate + NADP <-> 2-Dehydropantoate + NADPH + H+  (c0sr)
   Genes: fig|6666666.1104745.peg.1599 or fig|6666666.1104745.peg.1599

4. ATP:pantothenate 4'-phosphotransferase, EC 2.7.1.33
   ATP + PAN <-> ADP + H+ + 4-phosphopantothenate  (c0sr)
   Genes: fig|6666666.1104745.peg.1162

5. 4 Phosphopantothenate L cysteine ligase, EC 6.3.2.5
   CTP + L-Cysteine + 4-phosphopantothenate -> (R)-4'-Phosphopantothenoyl-L-cysteine + PPi + CMP + 2 H+  (c0sr)
   Genes: fig|6666666.1104745.peg.630

6. N-[(R)-4'-Phosphopantothenoyl]-L-cysteine carboxy-lyase, EC 4.1.1.36
   H+ + (R)-4'-Phosphopantothenoyl-L-cysteine -> CO2 + Phosphopantetheine  (c0sr)
   Genes: (fig|6666666.1104745.peg.630) and (fig|6666666.1104745.peg.630)

7. ATP:pantetheine-4'-phosphate adenylyltransferase, EC 2.7.7.3
   Phosphopantetheine + ATP <-> PPi + Dephospho-CoA  (c0sr)
   Genes: fig|6666666.1104745.peg.1376

8. ATP:dephospho-CoA 3'-phosphotransferase, EC 2.7.1.24
   Dephospho-CoA + ATP -> ADP + CoA + H+  (c0sr)
   Genes: fig|6666666.1104745.peg.914

9. 4 Phosphopantothenate L cysteine ligase, EC 6.3.2.5, 6.3.2.51
   ATP + L-Cysteine + 4-phosphopantothenate -> PPi + AMP + 2 H+ + (R)-4'-Phosphopantothenoyl-L-cysteine  (c0sr)
   Genes: fig|6666666.1104745.peg.630

10. CoA:apo-[acyl-carrier-protein] pantetheinephosphotransferase, EC 2.7.8.-, 2.7.8.7
   apo-ACP + CoA -> ACP + Adenosine 3-5-bisphosphate  (c0sr)
   Genes: unknown gene

11. ATP:pantothenate 4'-phosphotransferase, EC 2.7.1.33
   PAN + ATP <-> ADP + H+ + 4-phosphopantothenate  (c0ra)
   Genes: fig|6666666.1104744.peg.1434

12. 4 Phosphopantothenate L cysteine ligase, EC 6.3.2.5
   CTP + 4-phosphopantothenate + L-Cysteine -> (R)-4'-Phosphopantothenoyl-L-cysteine + PPi + CMP + 2 H+  (c0ra)
   Genes: fig|6666666.1104744.peg.1099

13. N-[(R)-4'-Phosphopantothenoyl]-L-cysteine carboxy-lyase, EC 4.1.1.36
   H+ + (R)-4'-Phosphopantothenoyl-L-cysteine -> CO2 + Phosphopantetheine  (c0ra)
   Genes: (fig|6666666.1104744.peg.1099) and (fig|6666666.1104744.peg.1099)

14. ATP:pantetheine-4'-phosphate adenylyltransferase, EC 2.7.7.3
   Phosphopantetheine + ATP <-> PPi + Dephospho-CoA  (c0ra)
   Genes: fig|6666666.1104744.peg.4014

15. ATP:dephospho-CoA 3'-phosphotransferase, EC 2.7.1.24
   Dephospho-CoA + ATP -> ADP + CoA + H+  (c0ra)
   Genes: fig|6666666.1104744.peg.4286

16. [Acyl-carrier-protein] 4'-pantetheine-phosphohydrolase, EC 3.1.4.14
   H2O + ACP <-> 2 H+ + Phosphopantetheine + apo-ACP  (c0ra)

17. CoA:apo-[acyl-carrier-protein] pantetheinephosphotransferase, EC 2.7.8.-, 2.7.8.7
   apo-ACP + CoA <-> Adenosine 3-5-bisphosphate + ACP  (c0ra)
   Genes: fig|6666666.1104744.peg.337

18. 4 Phosphopantothenate L cysteine ligase, EC 6.3.2.5, 6.3.2.51
   ATP + L-Cysteine + 4-phosphopantothenate -> PPi + AMP + 2 H+ + (R)-4'-Phosphopantothenoyl-L-cysteine  (c0ra)
   Genes: fig|6666666.1104744.peg.1099

19. 2,3-Dihydroxy-3-methylbutanoate:NADP+ oxidoreductase (isomerizing), EC 1.1.1.86
   H+ + ALCTT + NADPH -> 2,3-Dihydroxy-isovalerate + NADP  (c0ra)
   Genes: unknown gene

20. 2,3-Dihydroxy-3-methylbutanoate hydro-lyase, EC 4.2.1.9
   2,3-Dihydroxy-isovalerate -> 3-Methyl-2-oxobutanoate + H2O  (c0ra)
   Genes: fig|6666666.1104744.peg.3111

21. 5 10 Methylenetetrahydrofolate 3 methyl 2 oxobutanoate hydroxymethyltransferase, EC 2.1.2.11
   H2O + 3-Methyl-2-oxobutanoate + 5-10-Methylenetetrahydrofolate <-> 2-Dehydropantoate + Tetrahydrofolate  (c0ra)
   Genes: fig|6666666.1104744.peg.2735 or fig|6666666.1104744.peg.291

22. (R)-Pantoate:NADP+ 2-oxidoreductase, EC 1.1.1.169
   NADPH + H+ + 2-Dehydropantoate <-> NADP + Pantoate  (c0ra)

Genes: fig|6666666.1104745.peg.630, fig|6666666.1104745.peg.2449, fig|6666666.1104745.peg.914, fig|6666666.1104745.peg.1376, fig|6666666.1104745.peg.1162, fig|6666666.1104745.peg.1599, fig|6666666.1104745.peg.1618, fig|6666666.1104745.peg.1963, fig|6666666.1104744.peg.1099, fig|6666666.1104744.peg.3111, fig|6666666.1104744.peg.4286, fig|6666666.1104744.peg.4014, fig|6666666.1104744.peg.337, fig|6666666.1104744.peg.1434, fig|6666666.1104744.peg.2735, fig|6666666.1104744.peg.291

Subsystem: Pantothenate and CoA biosynthesis